Glycerophospholipid metabolism in Pseudomonas putida F1 (part 2 of 2)
Subsystem of AGORA2 Pseudomonas putida F1, a genome-scale metabolic model of Pseudomonas putida F1, version 2.01. It holds 182 reactions and 25 genes.
Reactions are grouped by the subsystem they have in other AGORA2 strains.

93. anteisoheptadecanoyl-phosphatidylserine decarboxylase, EC 4.1.1.65
   H+ + Phosphatidylserine (14-methyl-hexadecanoyl, anteiso-C17) → CO2 + Phosphatidylethanolamine (14-methyl-hexadecanoyl, anteiso-C17)  (cytoplasm)
   Genes: g.1033.peg.4109

94. isotetradecanoyl-glycerol-3-phosphate O-acyltransferase, EC 2.3.1.15
   Glycerol 3-phosphate + H+ + fa1coa,Iso-C14:0 CoA Isotetradecanoyl-CoA → 1-isotetradecanoyl-sn-glycerol 3-phosphate (12-methyl-tridecanoyl, iso-C14) + CoA  (cytoplasm)
   Genes: g.1033.peg.3953 or (g.1033.peg.3545 and g.1033.peg.3241)

95. isotetradecanoyl-1-acylglycerol-3-phosphate O-acyltransferase, EC 2.3.1.51
   1-isotetradecanoyl-sn-glycerol 3-phosphate (12-methyl-tridecanoyl, iso-C14) + fa1coa,Iso-C14:0 CoA Isotetradecanoyl-CoA → CoA + H+ + 1,2-diisotetradecanoyl-sn-glycerol 3-phosphate (12-methyl-tridecanoyl, iso-C14)  (cytoplasm)
   Genes: g.1033.peg.5059 or g.1033.peg.3857 or g.1033.peg.5028

96. isotetradecanoyl-phosphatidate cytidylyltransferase, EC 2.7.7.41
   CTP + H+ + 1,2-diisotetradecanoyl-sn-glycerol 3-phosphate (12-methyl-tridecanoyl, iso-C14) → CDP-1,2-diisotetradecanoylglycerol (12-methyl-tridecanoyl, iso-C14) + Diphosphate  (cytoplasm)
   Genes: g.1033.peg.3084

97. isotetradecanoyl-CDPdiacylglycerolsn-glycerol-3-phosphate 3-phosphatidyltransferase, EC 2.7.8.5
   CDP-1,2-diisotetradecanoylglycerol (12-methyl-tridecanoyl, iso-C14) + Glycerol 3-phosphate → CMP + H+ + Phosphatidylglycerophosphate (12-methyltridecanoyl, iso-C14)  (cytoplasm)
   Genes: g.1033.peg.37

98. isotetradecanoyl-Phosphatidylglycerophosphate phosphohydrolase, EC 3.1.3.27
   H2O + Phosphatidylglycerophosphate (12-methyltridecanoyl, iso-C14) → Phosphatidylglycerol (12-methyltridecanoyl, iso-C14) + phosphate  (cytoplasm)
   Genes: g.1033.peg.4531

99. isotetradecanoyl-CDPdiacylglycerol-serine O-phosphatidyltransferase, EC 2.7.8.8
   CDP-1,2-diisotetradecanoylglycerol (12-methyl-tridecanoyl, iso-C14) + L-serine → CMP + H+ + Phosphatidylserine (12-methyl-tridecanoyl, iso-C14)  (cytoplasm)
   Genes: g.1033.peg.3889 or g.1033.peg.1012

100. isotetradecanoyl-phosphatidylserine decarboxylase, EC 4.1.1.65
   H+ + Phosphatidylserine (12-methyl-tridecanoyl, iso-C14) → CO2 + Phosphatidylethanolamine (12-methyl-tridecanoyl, iso-C14)  (cytoplasm)
   Genes: g.1033.peg.4109

101. isopentadecanoyl-glycerol-3-phosphate O-acyltransferase, EC 2.3.1.15
   Glycerol 3-phosphate + H+ + fa3coa,Iso-C15:0 CoA Isopentadecanoyl-CoA → 1-isopentadecanoyl-sn-glycerol 3-phosphate (13-methyl-tetradecanoyl, iso-C15) + CoA  (cytoplasm)
   Genes: g.1033.peg.3953 or (g.1033.peg.3241 and g.1033.peg.3545)

102. isopentadecanoyl-1-acylglycerol-3-phosphate O-acyltransferase, EC 2.3.1.51
   1-isopentadecanoyl-sn-glycerol 3-phosphate (13-methyl-tetradecanoyl, iso-C15) + fa3coa,Iso-C15:0 CoA Isopentadecanoyl-CoA → CoA + H+ + 1,2-diisopentadecanoyl-sn-glycerol 3-phosphate (13-methyl-tetradecanoyl, iso-C15)  (cytoplasm)
   Genes: g.1033.peg.3857 or g.1033.peg.5028 or g.1033.peg.5059

103. isopentadecanoyl-phosphatidate cytidylyltransferase, EC 2.7.7.41
   CTP + H+ + 1,2-diisopentadecanoyl-sn-glycerol 3-phosphate (13-methyl-tetradecanoyl, iso-C15) → CDP-1,2-diisopentadecanoylglycerol (13-methyl-tetradecanoyl, iso-C15) + Diphosphate  (cytoplasm)
   Genes: g.1033.peg.3084

104. isopentadecanoyl-CDPdiacylglycerolsn-glycerol-3-phosphate 3-phosphatidyltransferase, EC 2.7.8.5
   CDP-1,2-diisopentadecanoylglycerol (13-methyl-tetradecanoyl, iso-C15) + Glycerol 3-phosphate → CMP + H+ + Phosphatidylglycerophosphate (13-methyltetradecanoyl, iso-C15)  (cytoplasm)
   Genes: g.1033.peg.37

105. isopentadecanoyl-Phosphatidylglycerophosphate phosphohydrolase, EC 3.1.3.27
   H2O + Phosphatidylglycerophosphate (13-methyltetradecanoyl, iso-C15) → Phosphatidylglycerol (13-methyltetradecanoyl, iso-C15) + phosphate  (cytoplasm)
   Genes: g.1033.peg.4531

106. isopentadecanoyl-CDPdiacylglycerol-serine O-phosphatidyltransferase, EC 2.7.8.8
   CDP-1,2-diisopentadecanoylglycerol (13-methyl-tetradecanoyl, iso-C15) + L-serine → CMP + H+ + Phosphatidylserine (13-methyl-tetradecanoyl, iso-C15)  (cytoplasm)
   Genes: g.1033.peg.1012 or g.1033.peg.3889

107. isopentadecanoyl-phosphatidylserine decarboxylase, EC 4.1.1.65
   H+ + Phosphatidylserine (13-methyl-tetradecanoyl, iso-C15) → CO2 + Phosphatidylethanolamine (13-methyl-tetradecanoyl, iso-C15)  (cytoplasm)
   Genes: g.1033.peg.4109

108. isohexadecanoyl-glycerol-3-phosphate O-acyltransferase, EC 2.3.1.15
   Glycerol 3-phosphate + H+ + fa6coa,Iso-C16:0 CoA Isohexadecanoyl-CoA → 1-isohexadecanoyl-sn-glycerol 3-phosphate (14-methyl-pentadecanoyl, iso-C16) + CoA  (cytoplasm)
   Genes: g.1033.peg.3953 or (g.1033.peg.3545 and g.1033.peg.3241)

109. isohexadecanoyl-1-acylglycerol-3-phosphate O-acyltransferase, EC 2.3.1.51
   1-isohexadecanoyl-sn-glycerol 3-phosphate (14-methyl-pentadecanoyl, iso-C16) + fa6coa,Iso-C16:0 CoA Isohexadecanoyl-CoA → CoA + H+ + 1,2-diisohexadecanoyl-sn-glycerol 3-phosphate (14-methyl-pentadecanoyl, iso-C16)  (cytoplasm)
   Genes: g.1033.peg.5059 or g.1033.peg.3857 or g.1033.peg.5028

110. isohexadecanoyl-phosphatidate cytidylyltransferase, EC 2.7.7.41
   CTP + H+ + 1,2-diisohexadecanoyl-sn-glycerol 3-phosphate (14-methyl-pentadecanoyl, iso-C16) → CDP-1,2-diisohexadecanoylglycerol (14-methyl-pentadecanoyl, iso-C16) + Diphosphate  (cytoplasm)
   Genes: g.1033.peg.3084

111. isohexadecanoyl-CDPdiacylglycerolsn-glycerol-3-phosphate 3-phosphatidyltransferase, EC 2.7.8.5
   CDP-1,2-diisohexadecanoylglycerol (14-methyl-pentadecanoyl, iso-C16) + Glycerol 3-phosphate → CMP + H+ + Phosphatidylglycerophosphate (14-methylpentadecanoyl, iso-C16)  (cytoplasm)
   Genes: g.1033.peg.37

112. isohexadecanoyl-Phosphatidylglycerophosphate phosphohydrolase, EC 3.1.3.27
   H2O + Phosphatidylglycerophosphate (14-methylpentadecanoyl, iso-C16) → Phosphatidylglycerol (14-methylpentadecanoyl, iso-C16) + phosphate  (cytoplasm)
   Genes: g.1033.peg.4531

113. isohexadecanoyl-CDPdiacylglycerol-serine O-phosphatidyltransferase, EC 2.7.8.8
   CDP-1,2-diisohexadecanoylglycerol (14-methyl-pentadecanoyl, iso-C16) + L-serine → CMP + H+ + Phosphatidylserine (14-methyl-pentadecanoyl, iso-C16)  (cytoplasm)
   Genes: g.1033.peg.1012 or g.1033.peg.3889

114. isohexadecanoyl-phosphatidylserine decarboxylase, EC 4.1.1.65
   H+ + Phosphatidylserine (14-methyl-pentadecanoyl, iso-C16) → CO2 + Phosphatidylethanolamine (14-methyl-pentadecanoyl, iso-C16)  (cytoplasm)
   Genes: g.1033.peg.4109

115. isoheptadecanoyl-glycerol-3-phosphate O-acyltransferase, EC 2.3.1.15
   Glycerol 3-phosphate + fa11coa, Iso-C17:0 CoA Isoheptadecanoyl-CoA → 1-isoheptadecanoyl-sn-glycerol 3-phosphate (15-methyl-hexadecanoyl, iso-C17) + CoA  (cytoplasm)
   Genes: g.1033.peg.3953 or (g.1033.peg.3545 and g.1033.peg.3241)

116. isoheptadecanoyl-1-acylglycerol-3-phosphate O-acyltransferase, EC 2.3.1.51
   1-isoheptadecanoyl-sn-glycerol 3-phosphate (15-methyl-hexadecanoyl, iso-C17) + fa11coa, Iso-C17:0 CoA Isoheptadecanoyl-CoA → CoA + 1,2-diisoheptadecanoyl-sn-glycerol 3-phosphate (15-methyl-hexadecanoyl, iso-C17)  (cytoplasm)
   Genes: g.1033.peg.3857 or g.1033.peg.5028 or g.1033.peg.5059

117. isoheptadecanoyl-phosphatidate cytidylyltransferase, EC 2.7.7.41
   CTP + H+ + 1,2-diisoheptadecanoyl-sn-glycerol 3-phosphate (15-methyl-hexadecanoyl, iso-C17) → CDP-1,2-diisoheptadecanoylglycerol (15-methyl-hexadecanoyl, iso-C17) + Diphosphate  (cytoplasm)
   Genes: g.1033.peg.3084

118. isoheptadecanoyl-CDPdiacylglycerolsn-glycerol-3-phosphate 3-phosphatidyltransferase, EC 2.7.8.5
   CDP-1,2-diisoheptadecanoylglycerol (15-methyl-hexadecanoyl, iso-C17) + Glycerol 3-phosphate → CMP + H+ + Phosphatidylglycerophosphate (15-methyl-hexadecanoyl, iso-C17)  (cytoplasm)
   Genes: g.1033.peg.37

119. isoheptadecanoyl-Phosphatidylglycerophosphate phosphohydrolase, EC 3.1.3.27
   H2O + Phosphatidylglycerophosphate (15-methyl-hexadecanoyl, iso-C17) → Phosphatidylglycerol (15-methyl-hexadecanoyl, iso-C17) + phosphate  (cytoplasm)
   Genes: g.1033.peg.4531

120. isoheptadecanoyl-CDPdiacylglycerol-serine O-phosphatidyltransferase, EC 2.7.8.8
   CDP-1,2-diisoheptadecanoylglycerol (15-methyl-hexadecanoyl, iso-C17) + L-serine → CMP + H+ + Phosphatidylserine (15-methyl-hexadecanoyl, iso-C17)  (cytoplasm)
   Genes: g.1033.peg.3889 or g.1033.peg.1012

121. isoheptadecanoyl-phosphatidylserine decarboxylase, EC 4.1.1.65
   H+ + Phosphatidylserine (15-methyl-hexadecanoyl, iso-C17) → CO2 + Phosphatidylethanolamine (15-methyl-hexadecanoyl, iso-C17)  (cytoplasm)
   Genes: g.1033.peg.4109

122. Glycerol-3-Phosphate Dehydrogenase (NAD), EC 1.1.1.94
   Glycerol 3-phosphate + NAD+ ⇌ Dihydroxyacetone phosphate + H+ + NADH  (cytoplasm)
   Genes: g.1033.peg.755 or g.1033.peg.755

123. glycerol-3-phosphate dehydrogenase (NADP), EC 1.1.1.94
   Glycerol 3-phosphate + NADP+ → Dihydroxyacetone phosphate + H+ + NADPH  (cytoplasm)
   Genes: g.1033.peg.755 or g.1033.peg.755

124. glycerol-3-phosphate dehydrogenase (ubiquinone-8), EC 1.1.99.5
   Glycerol 3-phosphate + Ubiquinone-8 → Dihydroxyacetone phosphate + Ubiquinol-8  (cytoplasm)
   Genes: g.1033.peg.171

125. glycerol-3-phosphate dehydrogenase (menaquinone-8), EC 1.1.99.5
   Glycerol 3-phosphate + Menaquinone 8 → Dihydroxyacetone phosphate + Menaquinol 8  (cytoplasm)
   Genes: g.1033.peg.171

126. glycerol-3-phosphate dehydrogenase (demethylmenaquinone-8), EC 1.1.99.5
   2-Demethylmenaquinone 8 + Glycerol 3-phosphate → 2-Demethylmenaquinol 8 + Dihydroxyacetone phosphate  (cytoplasm)
   Genes: g.1033.peg.171

127. glycerol 3 phosphate dehydrogenase FAD irreversible
   FAD + Glycerol 3-phosphate → Dihydroxyacetone phosphate + FADH2  (cytoplasm)
   Genes: g.1033.peg.171

128. Phosphatidylserine syntase (n-C14:0), EC 2.7.8.8
   CDP-1,2-ditetradecanoylglycerol + L-serine → CMP + H+ + phosphatidylserine (ditetradecanoyl, n-C14:0)  (cytoplasm)
   Genes: g.1033.peg.3889 or g.1033.peg.1012

129. Phosphatidylserine decarboxylase (n-C14:0), EC 4.1.1.65
   H+ + phosphatidylserine (ditetradecanoyl, n-C14:0) → CO2 + phosphatidylethanolamine (ditetradecanoyl, n-C14:0)  (cytoplasm)
   Genes: g.1033.peg.4109

130. 6-carboxyhexanoate-CoA ligase, EC 6.2.1.14
   ATP + CoA + Pimelate → AMP + Pimeloyl-CoA + Diphosphate  (cytoplasm)

131. diacylglycerol kinase (n-C12:0), EC 2.7.1.107
   1,2-Diacyl-sn-glycerol (didodecanoyl, n-C12:0) + ATP → ADP + H+ + 1,2-didodecanoyl-sn-glycerol 3-phosphate  (cytoplasm)
   Genes: g.1033.peg.3271

132. diacylglycerol kinase (n-C14:0), EC 2.7.1.107
   1,2-Diacyl-sn-glycerol (ditetradecanoyl, n-C14:0) + ATP → ADP + H+ + 1,2-ditetradecanoyl-sn-glycerol 3-phosphate  (cytoplasm)
   Genes: g.1033.peg.3271

133. diacylglycerol kinase (n-C14:1), EC 2.7.1.107
   1,2-Diacyl-sn-glycerol (ditetradec-7-enoyl, n-C14:1) + ATP → ADP + H+ + 1,2-ditetradec-7-enoyl-sn-glycerol 3-phosphate  (cytoplasm)
   Genes: g.1033.peg.3271

134. diacylglycerol kinase (n-C16:0), EC 2.7.1.107
   1,2-Diacyl-sn-glycerol (dihexadecanoyl, n-C16:0) + ATP → ADP + H+ + 1,2-dihexadecanoyl-sn-glycerol 3-phosphate  (cytoplasm)
   Genes: g.1033.peg.3271

135. diacylglycerol kinase (n-C16:1), EC 2.7.1.107
   1,2-Diacyl-sn-glycerol (dihexadec-9-enoyl, n-C16:1) + ATP → ADP + H+ + 1,2-dihexadec-9-enoyl-sn-glycerol 3-phosphate  (cytoplasm)
   Genes: g.1033.peg.3271

136. diacylglycerol kinase (n-C18:0), EC 2.7.1.107
   1,2-Diacyl-sn-glycerol (dioctadecanoyl, n-C18:0) + ATP → ADP + H+ + 1,2-dioctadecanoyl-sn-glycerol 3-phosphate  (cytoplasm)
   Genes: g.1033.peg.3271

137. diacylglycerol kinase (n-C18:1), EC 2.7.1.107
   1,2-Diacyl-sn-glycerol (dioctadec-11-enoyl, n-C18:1) + ATP → ADP + H+ + 1,2-dioctadec-11-enoyl-sn-glycerol 3-phosphate  (cytoplasm)
   Genes: g.1033.peg.3271

138. Glycerophosphodiester Phosphodiesterase (Glycerophosphocholine), EC 3.1.4.2, 3.1.4.46
   sn-Glycero-3-phosphocholine + H2O → Choline + Glycerol 3-phosphate + H+  (cytoplasm)
   Genes: g.1033.peg.2967

139. anteisoheptadecanoyl-Diacylglycerol kinase, EC 2.7.1.107
   1,2-Dianteisoheptadecanoyl-sn-glycerol + ATP → ADP + H+ + 1,2-dianteisoheptadecanoyl-sn-glycerol 3-phosphate (14-methyl-hexadecanoyl, anteiso-C17)  (cytoplasm)
   Genes: g.1033.peg.3271

140. anteisopentadecanoyl-Diacylglycerol kinase, EC 2.7.1.107
   1,2-Dianteisopentadecanoyl-sn-glycerol + ATP → ADP + H+ + 1,2-dianteisopentadecanoyl-sn-glycerol 3-phosphate (12-methyl-tetradecanoyl, anteiso-C15)  (cytoplasm)
   Genes: g.1033.peg.3271

141. isoheptadecanoyl-Diacylglycerol kinase, EC 2.7.1.107
   1,2-Diisoheptadecanoyl-sn-glycerol + ATP → ADP + H+ + 1,2-diisoheptadecanoyl-sn-glycerol 3-phosphate (15-methyl-hexadecanoyl, iso-C17)  (cytoplasm)
   Genes: g.1033.peg.3271

142. isohexadecanoyl-Diacylglycerol kinase, EC 2.7.1.107
   1,2-Diisohexadecanoyl-sn-glycerol + ATP → ADP + H+ + 1,2-diisohexadecanoyl-sn-glycerol 3-phosphate (14-methyl-pentadecanoyl, iso-C16)  (cytoplasm)
   Genes: g.1033.peg.3271

143. isopentadecanoyl-Diacylglycerol kinase, EC 2.7.1.107
   1,2-Diisopentadecanoyl-sn-glycerol + ATP → ADP + H+ + 1,2-diisopentadecanoyl-sn-glycerol 3-phosphate (13-methyl-tetradecanoyl, iso-C15)  (cytoplasm)
   Genes: g.1033.peg.3271

144. isotetradecanoyl-Diacylglycerol kinase, EC 2.7.1.107
   1,2-Diisotetradecanoyl-sn-glycerol + ATP → ADP + H+ + 1,2-diisotetradecanoyl-sn-glycerol 3-phosphate (12-methyl-tridecanoyl, iso-C14)  (cytoplasm)
   Genes: g.1033.peg.3271

145. Lysophospholipase L1 (2-acylglycerophosphoethanolamine, n-C12:0), EC 3.1.1.5
   1-Acyl-sn-glycero-3-phosphoethanolamine (n-C12:0) + H2O → laurate + sn-Glycero-3-phosphoethanolamine + H+  (cytoplasm)
   Genes: g.1033.peg.4343 or g.1033.peg.826

146. Glycerophosphodiester phosphodiesterase (Glycerophosphoethanolamine), EC 3.1.4.46
   sn-Glycero-3-phosphoethanolamine + H2O → Ethanolamine + Glycerol 3-phosphate + H+  (cytoplasm)
   Genes: g.1033.peg.2967

147. Lysophospholipase L1 (2-acylglycerophosphoethanolamine, n-C14:0), EC 3.1.1.5
   1-Acyl-sn-glycero-3-phosphoethanolamine (n-C14:0) + H2O → sn-Glycero-3-phosphoethanolamine + H+ + tetradecanoate (n-C14:0)  (cytoplasm)
   Genes: g.1033.peg.4343 or g.1033.peg.826

148. Lysophospholipase L1 (2-acylglycerophosphoethanolamine, n-C14:1), EC 3.1.1.5
   1-Acyl-sn-glycero-3-phosphoethanolamine (n-C14:1) + H2O → sn-Glycero-3-phosphoethanolamine + H+ + tetradecenoate (n-C14:1)  (cytoplasm)
   Genes: g.1033.peg.4343 or g.1033.peg.826

149. Lysophospholipase L1 (2-acylglycerophosphoethanolamine, n-C16:0), EC 3.1.1.5
   1-Acyl-sn-glycero-3-phosphoethanolamine (n-C16:0) + H2O → sn-Glycero-3-phosphoethanolamine + H+ + Hexadecanoate (n-C16:0)  (cytoplasm)
   Genes: g.1033.peg.826 or g.1033.peg.4343

150. Lysophospholipase L1 (2-acylglycerophosphoethanolamine, n-C16:1), EC 3.1.1.5
   1-Acyl-sn-glycero-3-phosphoethanolamine (n-C16:1) + H2O → sn-Glycero-3-phosphoethanolamine + H+ + Hexadecenoate (n-C16:1)  (cytoplasm)
   Genes: g.1033.peg.826 or g.1033.peg.4343

151. Lysophospholipase L1 (2-acylglycerophosphoethanolamine, n-C18:0), EC 3.1.1.5
   1-Acyl-sn-glycero-3-phosphoethanolamine (n-C18:0) + H2O → sn-Glycero-3-phosphoethanolamine + H+ + octadecanoate (n-C18:0)  (cytoplasm)
   Genes: g.1033.peg.826 or g.1033.peg.4343

152. Lysophospholipase L1 (2-acylglycerophosphoethanolamine, n-C18:1), EC 3.1.1.5
   1-Acyl-sn-glycero-3-phosphoethanolamine (n-C18:1) + H2O → sn-Glycero-3-phosphoethanolamine + H+ + octadecenoate (n-C18:1)  (cytoplasm)
   Genes: g.1033.peg.826 or g.1033.peg.4343

153. Lysophospholipase L1 (2-acylglycerophosphoglycerol, n-C12:0), EC 3.1.1.5
   1-Acyl-sn-glycero-3-phosphoglycerol (n-C12:0) + H2O → laurate + Glycerophosphoglycerol + H+  (cytoplasm)
   Genes: g.1033.peg.826 or g.1033.peg.4343

154. Glycerophosphodiester phosphodiesterase (Glycerophosphoglycerol), EC 3.1.4.46
   Glycerophosphoglycerol + H2O → Glycerol 3-phosphate + Glycerol + H+  (cytoplasm)
   Genes: g.1033.peg.2967

155. Lysophospholipase L1 (2-acylglycerophosphoglycerol, n-C14:0), EC 3.1.1.5
   1-Acyl-sn-glycero-3-phosphoglycerol (n-C14:0) + H2O → Glycerophosphoglycerol + H+ + tetradecanoate (n-C14:0)  (cytoplasm)
   Genes: g.1033.peg.4343 or g.1033.peg.826

156. Lysophospholipase L1 (2-acylglycerophosphoglycerol, n-C14:1), EC 3.1.1.5
   1-Acyl-sn-glycero-3-phosphoglycerol (n-C14:1) + H2O → Glycerophosphoglycerol + H+ + tetradecenoate (n-C14:1)  (cytoplasm)
   Genes: g.1033.peg.4343 or g.1033.peg.826

157. Lysophospholipase L1 (2-acylglycerophosphoglycerol, n-C16:0), EC 3.1.1.5
   1-Acyl-sn-glycero-3-phosphoglycerol (n-C16:0) + H2O → Glycerophosphoglycerol + H+ + Hexadecanoate (n-C16:0)  (cytoplasm)
   Genes: g.1033.peg.826 or g.1033.peg.4343

158. Lysophospholipase L1 (2-acylglycerophosphoglycerol, n-C16:1), EC 3.1.1.5
   1-Acyl-sn-glycero-3-phosphoglycerol (n-C16:1) + H2O → Glycerophosphoglycerol + H+ + Hexadecenoate (n-C16:1)  (cytoplasm)
   Genes: g.1033.peg.826 or g.1033.peg.4343

159. Lysophospholipase L1 (2-acylglycerophosphoglycerol, n-C18:0), EC 3.1.1.5
   1-Acyl-sn-glycero-3-phosphoglycerol (n-C18:0) + H2O → Glycerophosphoglycerol + H+ + octadecanoate (n-C18:0)  (cytoplasm)
   Genes: g.1033.peg.4343 or g.1033.peg.826

160. Lysophospholipase L1 (2-acylglycerophosphoglycerol, n-C18:1), EC 3.1.1.5
   1-Acyl-sn-glycero-3-phosphoglycerol (n-C18:1) + H2O → Glycerophosphoglycerol + H+ + octadecenoate (n-C18:1)  (cytoplasm)
   Genes: g.1033.peg.826 or g.1033.peg.4343

161. Lysophospholipase L2 (2-acylglycerophosphotidate, n-C12:0), EC 3.1.1.5
   2-dodecanoyl-sn-glycerol 3-phosphate + H2O → laurate + Glycerol 3-phosphate + 2 H+  (cytoplasm)
   Genes: g.1033.peg.4343 or g.1033.peg.826

162. Lysophospholipase L2 (2-acylglycerophosphotidate, n-C14:0), EC 3.1.1.5
   2-tetradecanoyl-sn-glycerol 3-phosphate + H2O → Glycerol 3-phosphate + 2 H+ + tetradecanoate (n-C14:0)  (cytoplasm)
   Genes: g.1033.peg.4343 or g.1033.peg.826

163. Lysophospholipase L2 (2-acylglycerophosphotidate, n-C14:1), EC 3.1.1.5
   2-tetradec-7-enoyl-sn-glycerol 3-phosphate + H2O → Glycerol 3-phosphate + 2 H+ + tetradecenoate (n-C14:1)  (cytoplasm)
   Genes: g.1033.peg.4343 or g.1033.peg.826

164. Lysophospholipase L2 (2-acylglycerophosphotidate, n-C16:0), EC 3.1.1.5
   2-hexadecanoyl-sn-glycerol 3-phosphate + H2O → Glycerol 3-phosphate + 2 H+ + Hexadecanoate (n-C16:0)  (cytoplasm)
   Genes: g.1033.peg.4343 or g.1033.peg.826

165. Lysophospholipase L2 (2-acylglycerophosphotidate, n-C16:1), EC 3.1.1.5
   2-hexadec-9-enoyl-sn-glycerol 3-phosphate + H2O → Glycerol 3-phosphate + 2 H+ + Hexadecenoate (n-C16:1)  (cytoplasm)
   Genes: g.1033.peg.4343 or g.1033.peg.826

166. Lysophospholipase L2 (2-acylglycerophosphotidate, n-C18:0), EC 3.1.1.5
   2-octadecanoyl-sn-glycerol 3-phosphate + H2O → Glycerol 3-phosphate + 2 H+ + octadecanoate (n-C18:0)  (cytoplasm)
   Genes: g.1033.peg.826 or g.1033.peg.4343

167. Lysophospholipase L2 (2-acylglycerophosphotidate, n-C18:1), EC 3.1.1.5
   2-octadec-11-enoyl-sn-glycerol 3-phosphate + H2O → Glycerol 3-phosphate + 2 H+ + octadecenoate (n-C18:1)  (cytoplasm)
   Genes: g.1033.peg.826 or g.1033.peg.4343

168. Lysophospholipase L2 (2-acylglycerophosphoethanolamine, n-C12:0), EC 3.1.1.5
   2-Acyl-sn-glycero-3-phosphoethanolamine (n-C12:0) + H2O → laurate + sn-Glycero-3-phosphoethanolamine + H+  (cytoplasm)
   Genes: g.1033.peg.4343 or g.1033.peg.826

169. Lysophospholipase L2 (2-acylglycerophosphoethanolamine, n-C14:0), EC 3.1.1.5
   2-Acyl-sn-glycero-3-phosphoethanolamine (n-C14:0) + H2O → sn-Glycero-3-phosphoethanolamine + H+ + tetradecanoate (n-C14:0)  (cytoplasm)
   Genes: g.1033.peg.826 or g.1033.peg.4343

170. Lysophospholipase L2 (2-acylglycerophosphoethanolamine, n-C14:1), EC 3.1.1.5
   2-Acyl-sn-glycero-3-phosphoethanolamine (n-C14:1) + H2O → sn-Glycero-3-phosphoethanolamine + H+ + tetradecenoate (n-C14:1)  (cytoplasm)
   Genes: g.1033.peg.826 or g.1033.peg.4343

171. Lysophospholipase L2 (2-acylglycerophosphoethanolamine, n-C16:0), EC 3.1.1.5
   2-Acyl-sn-glycero-3-phosphoethanolamine (n-C16:0) + H2O → sn-Glycero-3-phosphoethanolamine + H+ + Hexadecanoate (n-C16:0)  (cytoplasm)
   Genes: g.1033.peg.4343 or g.1033.peg.826

172. Lysophospholipase L2 (2-acylglycerophosphoethanolamine, n-C16:1), EC 3.1.1.5
   2-Acyl-sn-glycero-3-phosphoethanolamine (n-C16:1) + H2O → sn-Glycero-3-phosphoethanolamine + H+ + Hexadecenoate (n-C16:1)  (cytoplasm)
   Genes: g.1033.peg.4343 or g.1033.peg.826

173. Lysophospholipase L2 (2-acylglycerophosphoethanolamine, n-C18:0), EC 3.1.1.5
   2-Acyl-sn-glycero-3-phosphoethanolamine (n-C18:0) + H2O → sn-Glycero-3-phosphoethanolamine + H+ + octadecanoate (n-C18:0)  (cytoplasm)
   Genes: g.1033.peg.4343 or g.1033.peg.826

174. Lysophospholipase L2 (2-acylglycerophosphoethanolamine, n-C18:1), EC 3.1.1.5
   2-Acyl-sn-glycero-3-phosphoethanolamine (n-C18:1) + H2O → sn-Glycero-3-phosphoethanolamine + H+ + octadecenoate (n-C18:1)  (cytoplasm)
   Genes: g.1033.peg.4343 or g.1033.peg.826

175. Lysophospholipase L2 (2-acylglycerophosphoglycerol, n-C12:0), EC 3.1.1.5
   2-Acyl-sn-glycero-3-phosphoglycerol (n-C12:0) + H2O → laurate + Glycerophosphoglycerol + H+  (cytoplasm)
   Genes: g.1033.peg.4343 or g.1033.peg.826

176. Lysophospholipase L2 (2-acylglycerophosphoglycerol, n-C14:0), EC 3.1.1.5
   2-Acyl-sn-glycero-3-phosphoglycerol (n-C14:0) + H2O → Glycerophosphoglycerol + H+ + tetradecanoate (n-C14:0)  (cytoplasm)
   Genes: g.1033.peg.826 or g.1033.peg.4343

177. Lysophospholipase L2 (2-acylglycerophosphoglycerol, n-C14:1), EC 3.1.1.5
   2-Acyl-sn-glycero-3-phosphoglycerol (n-C14:1) + H2O → Glycerophosphoglycerol + H+ + tetradecenoate (n-C14:1)  (cytoplasm)
   Genes: g.1033.peg.826 or g.1033.peg.4343

178. Lysophospholipase L2 (2-acylglycerophosphoglycerol, n-C16:0), EC 3.1.1.5
   2-Acyl-sn-glycero-3-phosphoglycerol (n-C16:0) + H2O → Glycerophosphoglycerol + H+ + Hexadecanoate (n-C16:0)  (cytoplasm)
   Genes: g.1033.peg.4343 or g.1033.peg.826

179. Lysophospholipase L2 (2-acylglycerophosphoglycerol, n-C16:1), EC 3.1.1.5
   2-Acyl-sn-glycero-3-phosphoglycerol (n-C16:1) + H2O → Glycerophosphoglycerol + H+ + Hexadecenoate (n-C16:1)  (cytoplasm)
   Genes: g.1033.peg.826 or g.1033.peg.4343

180. Lysophospholipase L2 (2-acylglycerophosphoglycerol, n-C18:0), EC 3.1.1.5
   2-Acyl-sn-glycero-3-phosphoglycerol (n-C18:0) + H2O → Glycerophosphoglycerol + H+ + octadecanoate (n-C18:0)  (cytoplasm)
   Genes: g.1033.peg.4343 or g.1033.peg.826

181. Lysophospholipase L2 (2-acylglycerophosphoglycerol, n-C18:1), EC 3.1.1.5
   2-Acyl-sn-glycero-3-phosphoglycerol (n-C18:1) + H2O → Glycerophosphoglycerol + H+ + octadecenoate (n-C18:1)  (cytoplasm)
   Genes: g.1033.peg.4343 or g.1033.peg.826

182. Phosphoethanolamine Cytidyltransferase, EC 2.7.7.14
   CTP + O-phosphonatoethanaminium(1-) + H+ → CDP-ethanolamine(1-) + Diphosphate  (cytoplasm)
   Genes: g.1033.peg.4334